One subsystem of Mergem of iABA974 (mergem v1.1.0) (AzizBenA/iABA974_SoF1_GEM), a genome-scale metabolic model of an organism or community that the file does not name: 23 reactions and 28 genes.
The model file names no subsystems; reactions are grouped by the subsystem or pathway that their identifiers have in BiGG, VMH, KEGG or MetaCyc, so a group may be only a fragment of its pathway.

- (S)-3-Hydroxyisobutyryl-CoA + H2O => 3-Hydroxy-2-methylpropanoate + CoA + H+ in the cytosol. 3-hydroxyisobutyryl-CoA hydrolase (EC 3.1.2.4), encoded by AAFOLC_15520. Rhea 31251, 31253; MetaNetX MNXR137943, MNXR151623.
- 3-Hydroxy-2-methylpropanoate + NAD+ => H+ + (S)-Methylmalonate semialdehyde + NADH in the cytosol. 3-hydroxyisobutyrate dehydrogenase (EC 1.1.1.35), encoded by AAFOLC_22470. Rhea 31275, 31278; MetaNetX MNXR100633, MNXR100553.
- L-Alanine + (S)-Methylmalonate semialdehyde <=> L-3-Amino-isobutanoate + Pyruvate in the cytosol. L 3 aminoisobutyrate transaminase (EC 2.6.1.18), encoded by AAFOLC_10325. Rhea 31072, 31074; MetaNetX MNXR191256.
- 2-Oxobutanoate + H+ + Pyruvate => (S)-2-Aceto-2-hydroxybutanoate + CO2 in the cytosol. 2-aceto-2-hydroxybutanoate synthase (EC 2.2.1.6), encoded by AAFOLC_07030 or AAFOLC_08330 or AAFOLC_18280 or AAFOLC_19745 or (AAFOLC_08330 and AAFOLC_08335). Rhea 27654, 27655; KEGG R08648; MetaNetX MNXR95260, MNXR151587.
- (S)-2-Aceto-2-hydroxybutanoate + H+ + NADPH <=> (R)-2,3-Dihydroxy-3-methylpentanoate + NADP+ in the cytosol. Ketol-acid reductoisomerase (2-Acetolactate) (EC 1.1.1.86), encoded by AAFOLC_08340. Rhea 13493, 13494; MetaNetX MNXR100902, MNXR145320.
- (R)-2,3-Dihydroxy-3-methylpentanoate => (S)-3-Methyl-2-oxopentanoate + H2O in the cytosol. Dihydroxy-acid dehydratase (2,3-dihydroxy-3-methylpentanoate) (EC 4.2.1.9), encoded by AAFOLC_00770 or AAFOLC_07010 or AAFOLC_21405. Rhea 27694, 27695; KEGG R05070; MetaNetX MNXR97359, MNXR97360.
- 2-Oxoglutarate + L-Isoleucine <=> (S)-3-Methyl-2-oxopentanoate + L-Glutamate in the cytosol. Isoleucine transaminase (EC 2.6.1.42), encoded by AAFOLC_22200. Rhea 24801, 24802; KEGG R02199; MetaNetX MNXR96228, MNXR190730.
- 2-Oxoglutarate + L-Leucine <=> 4-Methyl-2-oxopentanoate + L-Glutamate in the cytosol. Leucine transaminase (EC 2.6.1.42, 2.6.1.6, 2.6.1.67), encoded by AAFOLC_22200. Rhea 18321, 18322; KEGG R01090; MetaNetX MNXR96229, MNXR192685.
- H+ + 2 Pyruvate => (S)-2-Acetolactate + CO2 in the cytosol. Acetolactate synthase (EC 2.2.1.6), encoded by AAFOLC_07030 or AAFOLC_07145 or AAFOLC_08330 or AAFOLC_08635 or AAFOLC_18280 or AAFOLC_19745 or (AAFOLC_08330 and AAFOLC_08335). Rhea 25249, 25250; KEGG R00226; MetaNetX MNXR95271, MNXR146819.
- (R)-2,3-Dihydroxy-3-methylbutanoate + NADP+ <=> (S)-2-Acetolactate + H+ + NADPH in the cytosol. Ketol-acid reductoisomerase (2,3-dihydroxy-3-methylbutanoate) (EC 1.1.1.383, 1.1.1.86), encoded by AAFOLC_08340. Rhea 22068, 22069; KEGG R04439; MetaNetX MNXR97523, MNXR173045.
- 3-Methyl-2-oxobutanoate + L-Alanine <=> Pyruvate + L-Valine in the cytosol. Valine-pyruvate aminotransferase (EC 2.6.1.66), encoded by AAFOLC_02060 or AAFOLC_10975. Rhea 22912, 22913; KEGG R01215; MetaNetX MNXR105217.
- 2 Isobutyryl-CoA + O2 => 2 2-Methylprop-2-enoyl-CoA + 2 H2O in the cytosol. Acyl CoA dehydrogenase  isobutyryl CoA (EC 1.3.99.2), encoded by AAFOLC_10690. MetaNetX MNXR95362, MNXR190547.
- (R)-2,3-Dihydroxy-3-methylbutanoate => 3-Methyl-2-oxobutanoate + H2O in the cytosol. Dihydroxy-acid dehydratase (2,3-dihydroxy-3-methylbutanoate) (EC 4.2.1.9), encoded by AAFOLC_00770 or AAFOLC_07010 or AAFOLC_21405. Rhea 24809, 24810; KEGG R04441; MetaNetX MNXR97358.
- 3-Methyl-2-oxobutanoate + Acetyl-CoA + H2O => 3-Carboxy-3-hydroxy-4-methylpentanoate + CoA + H+ in the cytosol. 2-isopropylmalate synthase (EC 2.3.3.13), encoded by AAFOLC_18335 or AAFOLC_20065. Rhea 21524, 21525; KEGG R01213; MetaNetX MNXR100879, MNXR188277.
- 2-Isopropylmaleate + H2O <=> 3-Carboxy-3-hydroxy-4-methylpentanoate in the cytosol. 2-isopropylmalate hydratase (EC 4.2.1.33), encoded by AAFOLC_00640 or (AAFOLC_00640 and AAFOLC_00660). Rhea 16293, 16294; KEGG R03968; MetaNetX MNXR100826.
- 3-Carboxy-2-hydroxy-4-methylpentanoate + NAD+ => 3-Carboxy-4-methyl-2-oxopentanoate + H+ + NADH in the cytosol. 3-isopropylmalate dehydrogenase (EC 1.1.1.85), encoded by AAFOLC_20225. Rhea 10892, 10893; KEGG R04426; MetaNetX MNXR100878.
- 3-Carboxy-4-methyl-2-oxopentanoate + H+ => 4-Methyl-2-oxopentanoate + CO2 in the cytosol. 2-Oxo-4-methyl-3-carboxypentanoate decarboxylation (EC 1.1.1.85), spontaneous (no gene). Rhea 25078, 25079; KEGG R01652; MetaNetX MNXR102180.
- 3-Carboxy-2-hydroxy-4-methylpentanoate <=> 2-Isopropylmaleate + H2O in the cytosol. 3-isopropylmalate dehydratase (EC 4.2.1.33), encoded by AAFOLC_00640 or (AAFOLC_00640 and AAFOLC_00660). Rhea 10676, 10677; KEGG R04001; MetaNetX MNXR100827.
- 3-Methylbutanoic acid + ATP + CoA => AMP + Isovaleryl-CoA + Diphosphate in the cytosol. Isovaleryl CoA synthetase, encoded by AAFOLC_07990. MetaNetX MNXR195420.
- FAD + 2-methylbutanoyl-CoA => Trans-2-Methylbut-2-enoyl-CoA + FADH2 + 4 H+ in the cytosol. MB2CFO, encoded by AAFOLC_10690 or AAFOLC_16765. MetaNetX MNXR159546.
- 2-Methyl-3-oxopropanoate + CoA + NAD+ => CO2 + NADH + Propanoyl-CoA in the cytosol. Methylmalonate semialdehyde dehydrogenase (EC 1.2.1.27), encoded by AAFOLC_02320. KEGG R00922; MetaNetX MNXR101662, MNXR188437.
- L-Threonine => 2-Oxobutanoate + Ammonium in the cytosol. L-threonine deaminase (EC 4.3.1.19), encoded by AAFOLC_15530 or AAFOLC_16085. Rhea 22108, 22109; KEGG R00996; MetaNetX MNXR104714, MNXR146502.
- 2-Oxobutanoate + Hydroxy ethyl Thiamin diphosphate => (S)-2-Aceto-2-hydroxybutanoate + Thiamine diphosphate in the cytosol. Isoleucine biosynthesi step i, encoded by AAFOLC_08330 or AAFOLC_18280. MetaNetX MNXR105294.

Subsystem: Valine, leucine, and isoleucine metabolism